One subsystem of AGORA2 Campylobacter coli 1909, a genome-scale metabolic model of Campylobacter coli 1909, version 2.01: 11 reactions and 2 genes.

1. adenosylcobinamide amidohydrolase, EC 3.5.1.90
   adenosyl-cobyric acid + 1-Aminopropan-2-ol <-> Adenosyl cobinamide + H2O  (cytosol)
   Genes: WP_002781606.1

2. Adenosyl cobinamide kinase, EC 2.7.1.156
   Adenosyl cobinamide + ATP -> Adenosyl cobinamide phosphate + ADP + H+  (cytosol)

3. Adenosyl cobinamide phosphate guanyltransferase, EC 2.7.1.156
   Adenosyl cobinamide phosphate + GTP + H+ -> Adenosine-GDP-cobinamide + Diphosphate  (cytosol)

4. Adenosylcobalamin 5-phosphate synthase, EC 3.1.3.73
   Adenosine-GDP-cobinamide + N1-(alpha-D-ribosyl)-5,6-dimethylbenzimidazole -> Adenosylcobalamin + GMP + H+  (cytosol)

5. Cobinamide adenyltransferase, EC 2.5.1.17
   ATP + Cobinamide + H+ <-> Adenosyl cobinamide + triphosphate(5-)  (cytosol)

6. Oxygen Independent coproporphyrinogen-III oxidase, EC 1.3.99.22
   2 S-Adenosyl-L-methionine + Coproporphyrinogen III -> 2 CO2 + 2 5-Deoxyadenosine + 2 L-methionine + Protoporphyrinogen IX  (cytosol)
   Genes: CCO55_RS00325

7. protoporphyrinogen oxidase (anaerobic), EC 1.3.3.4
   3 Fumarate + Protoporphyrinogen IX -> Protoporphyrin + 3 Succinate  (cytosol)

8. alpha-ribazole 5-phosphate phosphatase, EC 3.1.3.-
   N1-(5-Phospho-alpha-D-ribosyl)-5,6-dimethylbenzimidazole + H2O -> phosphate + N1-(alpha-D-ribosyl)-5,6-dimethylbenzimidazole  (cytosol)

9. uroporphyrinogen methyltransferase, EC 2.1.1.107
   2 S-Adenosyl-L-methionine + Uroporphyrinogen III -> 2 S-Adenosyl-L-homocysteine + dihydrosirohydrochlorin + H+  (cytosol)

10. sirohydrochlorin dehydrogenase (NAD), EC 1.3.1.76, 2.1.1.107
   dihydrosirohydrochlorin + NAD+ -> H+ + NADH + sirohydrochlorin  (cytosol)

11. sirohydrochlorin ferrochelatase, EC 2.1.1.107, 1.3.1.76, 4.99.1.4
   Fe2+ + sirohydrochlorin -> 3 H+ + Siroheme  (cytosol)

Genes: WP_002781606.1, CCO55_RS00325

Subsystem: Vitamin B12 metabolism